Pathway: Biosynthesis of secondary metabolites - Paracoccus methylovorus (part 2 of 3)
KEGG pathway pmeh01110
Organism: Paracoccus methylovorus (Prokaryotes > Bacteria > Alphaproteobacteria > Paracoccus)
Derived from the reference map by orthology, which does not show that the pathway is active here.

Ubiquinone biosynthesis, O2-independent, prokaryotes, chorismate (+ polyprenyl-PP) => ubiquinol (module M00989, partly present)
Step 6: 2-Polyprenyl-6-methoxyphenol <=> 2-Methoxy-6-all-trans-polyprenyl-1,4-benzoquinol. 2-Polyprenyl-6-methoxyphenol + Prephenate + Acceptor <=> 2-Methoxy-6-all-trans-polyprenyl-1,4-benzoquinol + Phenylpyruvate + CO2 + Reduced acceptor (R13440, EC 1.97.1.15). Catalysed by 2-(all-trans-polyprenyl)phenol 6-hydroxylase (prephenate) UbiU: JWJ88_16355; 2-(all-trans-polyprenyl)phenol 6-hydroxylase (prephenate) UbiV: JWJ88_16350.
Step 7: 2-Methoxy-6-all-trans-polyprenyl-1,4-benzoquinol <=> 5-Methoxy-2-methyl-3-(all-trans-polyprenyl)benzene-1,4-diol. S-Adenosyl-L-methionine + 2-Methoxy-6-all-trans-polyprenyl-1,4-benzoquinol <=> S-Adenosyl-L-homocysteine + 5-Methoxy-2-methyl-3-(all-trans-polyprenyl)benzene-1,4-diol (R09737, EC 2.1.1.201). Catalysed by demethylmenaquinone methyltransferase / 2-methoxy-6-polyprenyl-1,4-benzoquinol methylase: ubiE (JWJ88_13570).
Step 8: 5-Methoxy-2-methyl-3-(all-trans-polyprenyl)benzene-1,4-diol <=> 3-Demethylubiquinol. 5-Methoxy-2-methyl-3-(all-trans-polyprenyl)benzene-1,4-diol + Prephenate + Acceptor <=> 3-Demethylubiquinol + Phenylpyruvate + CO2 + Reduced acceptor (R13441, EC 1.97.1.15). Catalysed by 2-(all-trans-polyprenyl)phenol 6-hydroxylase (prephenate) UbiU: JWJ88_16355; 2-(all-trans-polyprenyl)phenol 6-hydroxylase (prephenate) UbiV: JWJ88_16350.
Step 9: 3-Demethylubiquinol <=> Ubiquinol. S-Adenosyl-L-methionine + 3-Demethylubiquinol <=> S-Adenosyl-L-homocysteine + Ubiquinol (R12657, EC 2.1.1.64). Catalysed by 2-polyprenyl-6-hydroxyphenyl methylase / 3-demethylubiquinone-9 3-methyltransferase: ubiG.

Threonine biosynthesis, aspartate => homoserine => threonine (module M00018, partly present)
Step 1: L-Aspartate <=> 4-Phospho-L-aspartate. Reaction R00480 (JWJ88_07820), as in step 1 of module M00527.
Step 2: 4-Phospho-L-aspartate <=> L-Aspartate 4-semialdehyde. Reaction R02291 (JWJ88_00180), as in step 2 of module M00527.
Step 3: L-Aspartate 4-semialdehyde <=> L-Homoserine. L-Homoserine + NAD+ <=> L-Aspartate 4-semialdehyde + NADH + H+ (R01773, EC 1.1.1.3). Catalysed by homoserine dehydrogenase: JWJ88_16830. Alternatively: L-Homoserine + NADP+ <=> L-Aspartate 4-semialdehyde + NADPH + H+ (R01775, EC 1.1.1.3). Catalysed by homoserine dehydrogenase: JWJ88_16830.
Step 4: L-Homoserine <=> O-Phospho-L-homoserine. Reaction R01771. No gene is listed for this step.
Step 5: O-Phospho-L-homoserine <=> L-Threonine. O-Phospho-L-homoserine + H2O <=> L-Threonine + Orthophosphate (R01466, EC 4.2.3.1). Catalysed by threonine synthase: JWJ88_14130.

Ornithine-ammonia cycle (module M00978, partly present)
Step 1: Ammonia <=> L-Glutamine. ATP + L-Glutamate + Ammonia <=> ADP + Orthophosphate + L-Glutamine (R00253, EC 6.3.1.2). Catalysed by glutamine synthetase: JWJ88_05250, JWJ88_07750, glnA (JWJ88_13925), JWJ88_16960.
Step 2: L-Glutamine <=> Carbamoyl phosphate. 2 ATP + L-Glutamine + HCO3- + H2O <=> 2 ADP + Orthophosphate + L-Glutamate + Carbamoyl phosphate (R00575, EC 6.3.5.5). Catalysed by carbamoyl-phosphate synthase large subunit: carB (JWJ88_04025); carbamoyl-phosphate synthase small subunit: carA (JWJ88_08040).
Step 3: Carbamoyl phosphate <=> L-Citrulline. Carbamoyl phosphate + L-Ornithine <=> Orthophosphate + L-Citrulline (R01398, EC 2.1.3.3). Catalysed by ornithine carbamoyltransferase: argF (JWJ88_06810).
Step 4: L-Citrulline <=> N-(L-Arginino)succinate. ATP + L-Citrulline + L-Aspartate <=> AMP + Diphosphate + N-(L-Arginino)succinate (R01954, EC 6.3.4.5). Catalysed by argininosuccinate synthase: JWJ88_01670.
Step 5: N-(L-Arginino)succinate <=> L-Arginine. N-(L-Arginino)succinate <=> Fumarate + L-Arginine (R01086, EC 4.3.2.1). Catalysed by argininosuccinate lyase: argH (JWJ88_06730).
Step 6: L-Arginine <=> CO2 + Ammonia. Reaction R13308. No gene is listed for this step.

Trehalose biosynthesis, D-glucose-1P => trehalose (module M00565, partly present)
Step 1: D-Glucose 1-phosphate <=> ADP-glucose. ATP + D-Glucose 1-phosphate <=> Diphosphate + ADP-glucose (R00948, EC 2.7.7.27). Catalysed by glucose-1-phosphate adenylyltransferase: glgC (JWJ88_18670).
Step 2: ADP-glucose <=> Amylose. ADP-glucose + Amylose <=> ADP + Amylose (R02421, EC 2.4.1.21). Catalysed by starch synthase: glgA (JWJ88_18665).
Step 3: Amylose <=> Starch (R02110, EC 2.4.1.18). Catalysed by 1,4-alpha-glucan branching enzyme: glgB (JWJ88_18675).
Step 4: Starch <=> Maltodextrin. Starch + n H2O <=> (n+1) Maltodextrin (R11261, EC 3.2.1.68). Catalysed by isoamylase: glgX (JWJ88_18660).
Step 5: Maltodextrin <=> 1-alpha-D-[(1->4)-alpha-D-Glucosyl](n-1)-alpha-D-glucopyranoside. Reaction R01824. No gene is listed for this step.
Step 6: 1-alpha-D-[(1->4)-alpha-D-Glucosyl](n-1)-alpha-D-glucopyranoside <=> alpha,alpha-Trehalose. Reaction R11256. No gene is listed for this step.

Phenylalanine biosynthesis, chorismate => phenylpyruvate => phenylalanine (module M00024, partly present)
Step 1: Chorismate <=> Prephenate (R01715, EC 5.4.99.5). Catalysed by chorismate mutase: JWJ88_03165.
Step 2: Prephenate <=> Phenylpyruvate. Prephenate <=> Phenylpyruvate + H2O + CO2 (R01373, EC 4.2.1.51). Catalysed by prephenate dehydratase: JWJ88_04370.
Step 3: Phenylpyruvate <=> L-Phenylalanine. L-Phenylalanine + 2-Oxoglutarate <=> Phenylpyruvate + L-Glutamate (R00694, EC 2.6.1.1, 2.6.1.9). Catalysed by aspartate aminotransferase: JWJ88_03435; aspartate aminotransferase: JWJ88_02290; histidinol-phosphate aminotransferase: JWJ88_02405, JWJ88_05310, JWJ88_12370.

Pantothenate biosynthesis, valine/L-aspartate => pantothenate (module M00119, partly present)
Step 1: L-Valine <=> 3-Methyl-2-oxobutanoic acid. Reaction R01214 (JWJ88_00930), as in step 5 of module M00019.
Step 2: 3-Methyl-2-oxobutanoic acid <=> 2-Dehydropantoate. 5,10-Methylenetetrahydrofolate + 3-Methyl-2-oxobutanoic acid + H2O <=> Tetrahydrofolate + 2-Dehydropantoate (R01226, EC 2.1.2.11). Catalysed by 3-methyl-2-oxobutanoate hydroxymethyltransferase: panB (JWJ88_17650).
Step 3: 2-Dehydropantoate <=> (R)-Pantoate. Reaction R02472. No gene is listed for this step.
Step 4: New starting compound: L-Aspartate <=> beta-Alanine. Reaction R00489. No gene is listed for this step.
Step 5: (R)-Pantoate + beta-Alanine <=> Pantothenate. ATP + (R)-Pantoate + beta-Alanine <=> AMP + Diphosphate + Pantothenate (R02473, EC 6.3.2.1). Catalysed by pantoate--beta-alanine ligase: JWJ88_17655.

C10-C20 isoprenoid biosynthesis, bacteria (module M00364, partly present)
Step 1: Dimethylallyl diphosphate + Isopentenyl diphosphate <=> Geranyl diphosphate. Dimethylallyl diphosphate + Isopentenyl diphosphate <=> Diphosphate + Geranyl diphosphate (R01658, EC 2.5.1.1). Catalysed by farnesyl diphosphate synthase: JWJ88_09990.
Step 2: Geranyl diphosphate + Isopentenyl diphosphate <=> trans,trans-Farnesyl diphosphate. Geranyl diphosphate + Isopentenyl diphosphate <=> Diphosphate + trans,trans-Farnesyl diphosphate (R02003, EC 2.5.1.10). Catalysed by farnesyl diphosphate synthase: JWJ88_09990.
Step 3: trans,trans-Farnesyl diphosphate + Isopentenyl diphosphate <=> Geranylgeranyl diphosphate. Reaction R02061. No gene is listed for this step.

Further reactions
- 3-Oxo-OPC8-CoA <=> OPC6-CoA. OPC6-CoA + Acetyl-CoA <=> CoA + 3-Oxo-OPC8-CoA (R07891, EC 2.3.1.16). Catalysed by acetyl-CoA acyltransferase: JWJ88_19530.
- 3-Oxo-OPC6-CoA <=> OPC4-CoA. OPC4-CoA + Acetyl-CoA <=> CoA + 3-Oxo-OPC6-CoA (R07895, EC 2.3.1.16). Catalysed by acetyl-CoA acyltransferase: JWJ88_19530.
- 3-Oxo-OPC4-CoA <=> (+)-7-Isojasmonic acid CoA. (+)-7-Isojasmonic acid CoA + Acetyl-CoA <=> CoA + 3-Oxo-OPC4-CoA (R07899, EC 2.3.1.16). Catalysed by acetyl-CoA acyltransferase: JWJ88_19530.
- Acetyl-CoA <=> Acetoacetyl-CoA. 2 Acetyl-CoA <=> CoA + Acetoacetyl-CoA (R00238, EC 2.3.1.16, 2.3.1.9). Catalysed by acetyl-CoA C-acetyltransferase: JWJ88_00705, JWJ88_06750, JWJ88_11510, JWJ88_12840, JWJ88_13140, JWJ88_13330, JWJ88_18935; acetyl-CoA acyltransferase: JWJ88_19530.
- trans-Anhydromevalonate 5-phosphate <=> Isopentenyl phosphate. trans-Anhydromevalonate 5-phosphate <=> Isopentenyl phosphate + CO2 (R12895, EC 4.1.1.126). Catalysed by flavin prenyltransferase: JWJ88_16370, JWJ88_19410, JWJ88_21155.
- Chorismate <=> Isochorismate (R01717, EC 5.4.4.2). Catalysed by isochorismate synthase: JWJ88_09330.
- Demethylmenaquinol <=> Menaquinol. Demethylmenaquinol + S-Adenosyl-L-methionine <=> Menaquinol + S-Adenosyl-L-homocysteine (R09736, EC 2.1.1.163). Catalysed by demethylmenaquinone methyltransferase / 2-methoxy-6-polyprenyl-1,4-benzoquinol methylase: ubiE.
- 2-Polyprenyl-6-methoxyphenol <=> 2-Methoxy-6-all-trans-polyprenyl-1,4-benzoquinol. 2-Polyprenyl-6-methoxyphenol + Oxygen <=> 2-Methoxy-6-all-trans-polyprenyl-1,4-benzoquinol + H2O (R12658, EC 1.14.13.-). Catalysed by 2-octaprenyl-6-methoxyphenol hydroxylase: JWJ88_00670, JWJ88_04690.
- D-Fructose 6-phosphate <=> D-Mannose 6-phosphate. D-Mannose 6-phosphate <=> D-Fructose 6-phosphate (R00772, EC 5.3.1.8). Catalysed by mannose-1-phosphate guanylyltransferase / mannose-6-phosphate isomerase: JWJ88_05135.
- D-Mannose 6-phosphate <=> D-Mannose 1-phosphate (R01818, EC 5.4.2.8). Catalysed by phosphomannomutase: JWJ88_11490.
- D-Mannose 1-phosphate <=> GDP-mannose. GTP + D-Mannose 1-phosphate <=> Diphosphate + GDP-mannose (R00885, EC 2.7.7.13). Catalysed by mannose-1-phosphate guanylyltransferase / mannose-6-phosphate isomerase: JWJ88_05135.
- Glycine <=> 5-Aminolevulinate. Succinyl-CoA + Glycine <=> 5-Aminolevulinate + CoA + CO2 (R00830, EC 2.3.1.37). Catalysed by 5-aminolevulinate synthase: hemA (JWJ88_04310).
- Uroporphyrinogen III <=> Precorrin 2. 2 S-Adenosyl-L-methionine + Uroporphyrinogen III <=> 2 S-Adenosyl-L-homocysteine + Precorrin 2 (R03194, EC 2.1.1.107). Catalysed by uroporphyrin-III C-methyltransferase: cobA (JWJ88_01180), cobA (JWJ88_01520).
- Anthranilate <=> Anthraniloyl-CoA. ATP + Anthranilate + CoA <=> AMP + Diphosphate + Anthraniloyl-CoA (R00982, EC 6.2.1.32). Catalysed by 2-aminobenzoate-CoA ligase: JWJ88_11365.
- Anthraniloyl-CoA <=> 2-Methylquinolin-4-ol. Anthraniloyl-CoA + 2 Malonyl-CoA <=> 2-Methylquinolin-4-ol + 3 CO2 + 3 CoA (R12049, EC 2.3.1.-). Catalysed by acyl carrier protein: JWJ88_06225, JWJ88_18355.
- Indoleglycerol phosphate <=> Indole. Indoleglycerol phosphate <=> Indole + D-Glyceraldehyde 3-phosphate (R02340, EC 4.2.1.20). Catalysed by tryptophan synthase alpha chain: JWJ88_19785; tryptophan synthase beta chain: trpB.
- L-Methionine <=> S-Adenosyl-L-methionine. Orthophosphate + Diphosphate + S-Adenosyl-L-methionine <=> ATP + L-Methionine + H2O (R00177, EC 2.5.1.6). Catalysed by S-adenosylmethionine synthetase: JWJ88_04055.
- L-Arogenate <=> L-Tyrosine. L-Arogenate + NAD+ <=> L-Tyrosine + CO2 + NADH + H+ (R00732, EC 1.3.1.43). Catalysed by cyclohexadieny/prephenate dehydrogenase: JWJ88_05305.
- Siroheme <=> 12,18-Didecarboxysiroheme. Siroheme <=> 12,18-Didecarboxysiroheme + 2 CO2 (R12000, EC 4.1.1.111). Catalysed by siroheme decarboxylase: JWJ88_01495, JWJ88_01500, JWJ88_01505.
- L-Arogenate <=> L-Phenylalanine. L-Arogenate <=> L-Phenylalanine + H2O + CO2 (R00691, EC 4.2.1.51). Catalysed by prephenate dehydratase: JWJ88_04370.
- L-Glutamate + L-Cysteine => gamma-L-Glutamyl-L-cysteine. ATP + L-Glutamate + L-Cysteine <=> ADP + Orthophosphate + gamma-L-Glutamyl-L-cysteine (R00894, EC 6.3.2.2). Catalysed by glutamate---cysteine ligase: JWJ88_13455.
- trans,trans-Farnesyl diphosphate <=> di-trans,poly-cis-Undecaprenyl diphosphate. trans,trans-Farnesyl diphosphate + 8 Isopentenyl diphosphate <=> di-trans,poly-cis-Undecaprenyl diphosphate + 8 Diphosphate (R06447, EC 2.5.1.31). Catalysed by undecaprenyl diphosphate synthase: uppS (JWJ88_06335).
- trans,trans-Farnesyl diphosphate <=> all-trans-Octaprenyl diphosphate. trans,trans-Farnesyl diphosphate + 5 Isopentenyl diphosphate <=> all-trans-Octaprenyl diphosphate + 5 Diphosphate (R09248, EC 2.5.1.90). Catalysed by octaprenyl-diphosphate synthase: JWJ88_06775.
- Acyl-carrier protein + Malonyl-CoA <=> Malonyl-[acyl-carrier protein]. Malonyl-CoA + Acyl-carrier protein <=> CoA + Malonyl-[acyl-carrier protein] (R01626, EC 2.3.1.39). Catalysed by [acyl-carrier-protein] S-malonyltransferase: fabD (JWJ88_18365).
- Acetyl-CoA <=> Malonyl-CoA. ATP + Acetyl-CoA + HCO3- <=> ADP + Orthophosphate + Malonyl-CoA (R00742, EC 6.4.1.2). Catalysed by acetyl-CoA carboxylase, biotin carboxylase subunit: accC (JWJ88_06080); acetyl-CoA carboxylase carboxyl transferase subunit alpha: JWJ88_08970; acetyl-CoA carboxylase carboxyl transferase subunit beta: JWJ88_06570; acetyl-CoA carboxylase biotin carboxyl carrier protein: accB (JWJ88_06075); acetyl-CoA/propionyl-CoA/long-chain acyl-CoA carboxylase, biotin carboxylase, biotin carboxyl carrier protein: JWJ88_19835.
- Acetaldehyde <=> Acetate. Acetaldehyde + NAD+ + H2O <=> Acetate + NADH + H+ (R00710, EC 1.2.1.3). Catalysed by aldehyde dehydrogenase (NAD+): JWJ88_00275, JWJ88_06165, JWJ88_20735, JWJ88_21605.
- Acetate <=> Acetyl-CoA. ATP + Acetate + CoA <=> AMP + Diphosphate + Acetyl-CoA (R00235, EC 6.2.1.1). Catalysed by acetyl-CoA synthetase: JWJ88_13130, acs (JWJ88_16430).
- Propanoyl-CoA + Acetyl-CoA <=> 2-Methylacetoacetyl-CoA. Propanoyl-CoA + Acetyl-CoA <=> CoA + 2-Methylacetoacetyl-CoA (R00927, EC 2.3.1.16). Catalysed by acetyl-CoA acyltransferase: JWJ88_19530.
- Acetaldehyde <=> Acetate. Acetaldehyde + NADP+ + H2O <=> Acetate + NADPH + H+ (R00711, EC 1.2.1.-). Catalysed by aldehyde dehydrogenase: JWJ88_09255.
- Malonyl-CoA <=> Dodecanoyl-[acyl-carrier protein]. Malonyl-CoA + Acetyl-CoA <=> Dodecanoyl-[acyl-carrier protein] (R11671). Catalysed by 3-oxoacyl-[acyl-carrier protein] reductase: JWJ88_06160, JWJ88_09165, fabG (JWJ88_18360), JWJ88_18555, JWJ88_19620; enoyl-[acyl-carrier protein] reductase I: JWJ88_05860, fabI (JWJ88_07855); [acyl-carrier-protein] S-malonyltransferase: fabD.
- 4-Hydroxybenzoyl-CoA <=> 4-Hydroxybenzoate. 4-Hydroxybenzoyl-CoA + H2O <=> 4-Hydroxybenzoate + CoA (R01301, EC 3.1.2.23). Catalysed by 4-hydroxybenzoyl-CoA thioesterase: JWJ88_11355.
- L-Aspartate <=> Oxaloacetate. L-Aspartate + 2-Oxoglutarate <=> Oxaloacetate + L-Glutamate (R00355, EC 2.6.1.1). Catalysed by aspartate aminotransferase: JWJ88_03435; aspartate aminotransferase: JWJ88_02290.
- Oxaloacetate <=> Phosphoenolpyruvate. ATP + Oxaloacetate <=> ADP + Phosphoenolpyruvate + CO2 (R00341, EC 4.1.1.49). Catalysed by phosphoenolpyruvate carboxykinase (ATP): JWJ88_13420.
- Pyruvate <=> Phosphoenolpyruvate. ATP + Pyruvate <=> ADP + Phosphoenolpyruvate (R00200, EC 2.7.1.40). Catalysed by pyruvate kinase: pyk (JWJ88_08580).
- Pyruvate <=> Acetyl-CoA. Pyruvate + CoA + NAD+ <=> Acetyl-CoA + CO2 + NADH + H+ (R00209, EC 1.2.1.104). Catalysed by pyruvate dehydrogenase E1 component subunit alpha: pdhA (JWJ88_03230); pyruvate dehydrogenase E1 component subunit beta: JWJ88_03225; dihydrolipoyl dehydrogenase: lpdA; pyruvate dehydrogenase E2 component (dihydrolipoyllysine-residue acetyltransferase): JWJ88_03220, JWJ88_15945.
- 4-Coumarate <=> 4-Hydroxystyrene. 4-Coumarate <=> 4-Hydroxystyrene + CO2 (R02952, EC 4.1.1.102). Catalysed by flavin prenyltransferase: JWJ88_16370, JWJ88_19410, JWJ88_21155.
- Sinapyl alcohol <=> Syringyl lignin (R03919, EC 1.11.1.21). Catalysed by catalase-peroxidase: katG (JWJ88_01475).
- (S)-4-Hydroxymandelate <=> 4-Hydroxyphenylglyoxylate. (S)-4-Hydroxymandelate + Oxygen <=> 4-Hydroxyphenylglyoxylate + Hydrogen peroxide (R06633, EC 1.1.3.46). Catalysed by 4-hydroxymandelate oxidase: JWJ88_16220.
- L-Tyrosine <=> 3-(4-Hydroxyphenyl)pyruvate. L-Tyrosine + 2-Oxoglutarate <=> 3-(4-Hydroxyphenyl)pyruvate + L-Glutamate (R00734, EC 2.6.1.1, 2.6.1.9). Catalysed by aspartate aminotransferase: JWJ88_03435; aspartate aminotransferase: JWJ88_02290; histidinol-phosphate aminotransferase: JWJ88_02405, JWJ88_05310, JWJ88_12370.
- Coniferyl alcohol <=> Guaiacyl lignin (R02596, EC 1.11.1.21). Catalysed by catalase-peroxidase: katG.
- 4-Coumaryl alcohol <=> p-Hydroxyphenyl lignin (R04007, EC 1.11.1.21). Catalysed by catalase-peroxidase: katG.
- Dimethylallyl diphosphate <=> tRNA containing 6-isopentenyladenosine. Dimethylallyl diphosphate + tRNA adenine <=> Diphosphate + tRNA containing 6-isopentenyladenosine (R01122, EC 2.5.1.75). Catalysed by tRNA dimethylallyltransferase: miaA (JWJ88_06350).
- Dimethylallyl diphosphate <=> 1-Hydroxy-2-methyl-2-butenyl 4-diphosphate. Dimethylallyl diphosphate + 2 Oxidized ferredoxin + H2O <=> 1-Hydroxy-2-methyl-2-butenyl 4-diphosphate + 2 Reduced ferredoxin + 2 H+ (R08210, EC 1.17.7.4). Catalysed by 4-hydroxy-3-methylbut-2-en-1-yl diphosphate reductase: ispH.
- Menaquinone <=> Menaquinol. Menaquinone + H+ + NADH <=> Menaquinol + NAD+ (R02964, EC 1.6.5.2). Catalysed by NAD(P)H dehydrogenase (quinone): JWJ88_14235.
- Isochorismate <=> (2S,3S)-2,3-Dihydro-2,3-dihydroxybenzoate. Isochorismate + H2O <=> (2S,3S)-2,3-Dihydro-2,3-dihydroxybenzoate + Pyruvate (R03037, EC 3.3.2.1). Catalysed by bifunctional isochorismate lyase / aryl carrier protein: JWJ88_09335.
- (2S,3S)-2,3-Dihydro-2,3-dihydroxybenzoate <=> 2,3-Dihydroxybenzoate. (2S,3S)-2,3-Dihydro-2,3-dihydroxybenzoate + NAD+ <=> 2,3-Dihydroxybenzoate + NADH + H+ (R01505, EC 1.3.1.28). Catalysed by 2,3-dihydro-2,3-dihydroxybenzoate dehydrogenase: JWJ88_09340.
- 2,3-Dihydroxybenzoate <=> Enterochelin. 6 ATP + 3 2,3-Dihydroxybenzoate + 3 L-Serine <=> Enterochelin + 6 AMP + 6 Diphosphate (R07644, EC 6.3.2.14). Catalysed by bifunctional isochorismate lyase / aryl carrier protein: JWJ88_09335; 2,3-dihydroxybenzoate---[aryl-carrier protein] ligase: JWJ88_09350; L-serine---[L-seryl-carrier protein] ligase: JWJ88_01140.
- Isochorismate <=> Salicylate. Isochorismate <=> Salicylate + Pyruvate (R06602, EC 4.2.99.21). Catalysed by isochorismate pyruvate lyase: JWJ88_02505.
- Phylloquinol <=> Phylloquinone. Phylloquinone + NADH + H+ <=> Phylloquinol + NAD+ (R03816, EC 1.6.5.2). Catalysed by NAD(P)H dehydrogenase (quinone): JWJ88_14235.
- Diacetyl <=> (S)-Acetoin. Diacetyl + NADH + H+ <=> (S)-Acetoin + NAD+ (R09078, EC 1.1.1.304). Catalysed by meso-butanediol dehydrogenase / (S,S)-butanediol dehydrogenase / diacetyl reductase: JWJ88_15950.
- 2-Oxoglutarate <=> Succinyl-CoA. 2-Oxoglutarate + CoA + NAD+ <=> Succinyl-CoA + CO2 + NADH + H+ (R08549, EC 1.2.1.105). Catalysed by 2-oxoglutarate dehydrogenase E1 component: JWJ88_01960, JWJ88_18470; dihydrolipoyl dehydrogenase: lpdA; 2-oxoglutarate dehydrogenase E2 component (dihydrolipoamide succinyltransferase): odhB (JWJ88_01955).
- L-Glutamate <=> 2-Oxoglutarate. 2 L-Glutamate + NADP+ <=> L-Glutamine + 2-Oxoglutarate + NADPH + H+ (R00114, EC 1.4.1.13). Catalysed by glutamate synthase (NADPH) large chain: gltB (JWJ88_01615); glutamate synthase (NADPH) small chain: JWJ88_01625.
- L-Glutamate <=> L-Glutamyl 5-phosphate. ATP + L-Glutamate <=> ADP + L-Glutamyl 5-phosphate (R00239, EC 2.7.2.11). Catalysed by glutamate 5-kinase: JWJ88_05060.
- L-Glutamate <=> N-Acetyl-L-glutamate. Acetyl-CoA + L-Glutamate <=> CoA + N-Acetyl-L-glutamate (R00259, EC 2.3.1.1). Catalysed by glutamate N-acetyltransferase / amino-acid N-acetyltransferase: argJ (JWJ88_00975).
- N-Acetyl-L-glutamate <=> N-Acetyl-L-glutamate 5-phosphate. ATP + N-Acetyl-L-glutamate <=> ADP + N-Acetyl-L-glutamate 5-phosphate (R02649, EC 2.7.2.8). Catalysed by acetylglutamate kinase: argB (JWJ88_07685).
- Uroporphyrinogen I <=> Coproporphyrinogen I. Uroporphyrinogen I <=> Coproporphyrinogen I + 4 CO2 (R04972, EC 4.1.1.37). Catalysed by uroporphyrinogen decarboxylase: JWJ88_16615.
- Heme <=> Heme O. Heme + H2O + trans,trans-Farnesyl diphosphate <=> Heme O + Diphosphate (R07411, EC 2.5.1.141). Catalysed by heme o synthase: JWJ88_14105.
- Heme O <=> Heme A. Heme O + H2O + 2 Acceptor <=> Heme A + 2 Reduced acceptor (R07412, EC 1.17.99.9). Catalysed by heme a synthase: JWJ88_16945.
- Heme <=> Biliverdin-IX-delta. Heme + 3 Reduced acceptor + 3 Oxygen <=> Biliverdin-IX-delta + CO + Fe2+ + 3 Acceptor + 3 H2O (R11816, EC 1.14.99.58). Catalysed by heme oxygenase (biliverdin-IX-beta and delta-forming): JWJ88_05505.
- 3-Phospho-D-glycerate <=> 3-Phospho-D-glyceroyl phosphate. ATP + 3-Phospho-D-glycerate <=> ADP + 3-Phospho-D-glyceroyl phosphate (R01512, EC 2.7.2.3). Catalysed by phosphoglycerate kinase: JWJ88_03835.
- 3-Phospho-D-glycerate <=> 3-Phosphonooxypyruvate. 3-Phospho-D-glycerate + NAD+ <=> 3-Phosphonooxypyruvate + NADH + H+ (R01513, EC 1.1.1.95). Catalysed by D-3-phosphoglycerate dehydrogenase / 2-oxoglutarate reductase: JWJ88_07250, JWJ88_12780, JWJ88_17515.
- L-Serine <=> Pyruvate. L-Serine <=> Pyruvate + Ammonia (R00220, EC 4.3.1.17, 4.3.1.19). Catalysed by L-serine dehydratase: JWJ88_17970; threonine dehydratase: ilvA (JWJ88_01665), JWJ88_04580, eutB (JWJ88_20005).
- L-Serine <=> O-Phospho-L-serine. O-Phospho-L-serine + H2O <=> L-Serine + Orthophosphate (R00582, EC 3.1.3.3). Catalysed by phosphoserine phosphatase: serB (JWJ88_07260).
- O-Phospho-L-serine <=> 3-Phosphonooxypyruvate. O-Phospho-L-serine + 2-Oxoglutarate <=> 3-Phosphonooxypyruvate + L-Glutamate (R04173, EC 2.6.1.52). Catalysed by phosphoserine aminotransferase: JWJ88_07255.
- L-Cystathionine <=> L-Homocysteine. L-Cystathionine + H2O <=> L-Homocysteine + Ammonia + Pyruvate (R01286, EC 4.4.1.13). Catalysed by cysteine-S-conjugate beta-lyase: JWJ88_02385.
- L-Homocysteine <=> L-Methionine. 5-Methyltetrahydrofolate + L-Homocysteine <=> Tetrahydrofolate + L-Methionine (R00946, EC 2.1.1.13). Catalysed by 5-methyltetrahydrofolate--homocysteine methyltransferase: metH (JWJ88_03750), bmt (JWJ88_04780), JWJ88_12630.
- 2-(2'-Methylthio)ethylmalic acid <=> 3-(2'-Methylthio)ethylmalic acid (R08620, EC 4.2.1.170). Catalysed by 3-isopropylmalate/(R)-2-methylmalate dehydratase large subunit: leuC.
- 2-Oxo-5-methylthiopentanoic acid <=> Homomethionine. 2-Oxo-5-methylthiopentanoic acid + L-Amino acid <=> Homomethionine + 2-Oxo acid (R08622, EC 2.6.1.-). Catalysed by branched-chain amino acid aminotransferase: JWJ88_00930.
- L-Homocysteine <=> L-Methionine. 5-Methyltetrahydropteroyltri-L-glutamate + L-Homocysteine <=> Tetrahydropteroyltri-L-glutamate + L-Methionine (R04405, EC 2.1.1.14). Catalysed by 5-methyltetrahydropteroyltriglutamate--homocysteine methyltransferase: metE (JWJ88_12440).
- D-Glycerate <=> 2-Phospho-D-glycerate. D-Glycerate + ATP <=> 2-Phospho-D-glycerate + ADP (R08572, EC 2.7.1.165). Catalysed by glycerate 2-kinase: JWJ88_08185.
- 2-Phospho-D-glycerate <=> Phosphoenolpyruvate. 2-Phospho-D-glycerate <=> Phosphoenolpyruvate + H2O (R00658, EC 4.2.1.11). Catalysed by enolase 1/2/3: eno (JWJ88_05035).
- 2-Phospho-D-glycerate <=> 3-Phospho-D-glycerate (R01518, EC 5.4.2.12). Catalysed by 2,3-bisphosphoglycerate-independent phosphoglycerate mutase: JWJ88_01430.
- Ammonia <=> L-Glutamine. L-Glutamine + H2O <=> L-Glutamate + Ammonia (R00256, EC 3.5.1.2, 6.3.5.5). Catalysed by glutaminase: glsA (JWJ88_14465); carbamoyl-phosphate synthase large subunit: carB; carbamoyl-phosphate synthase small subunit: carA; phosphoribosylformylglycinamidine synthase subunit PurQ / glutaminase: purQ (JWJ88_20235).
- L-Proline <=> (S)-1-Pyrroline-5-carboxylate. L-Proline + NAD+ <=> (S)-1-Pyrroline-5-carboxylate + NADH + H+ (R01248, EC 1.5.1.2). Catalysed by pyrroline-5-carboxylate reductase: JWJ88_07515, JWJ88_08200.
- L-Proline <=> (S)-1-Pyrroline-5-carboxylate. L-Proline + NADP+ <=> (S)-1-Pyrroline-5-carboxylate + NADPH + H+ (R01251, EC 1.5.1.2). Catalysed by pyrroline-5-carboxylate reductase: JWJ88_07515, JWJ88_08200.
- L-Proline <=> (S)-1-Pyrroline-5-carboxylate. L-Proline + Quinone <=> (S)-1-Pyrroline-5-carboxylate + Hydroquinone (R01253, EC 1.5.5.2). Catalysed by RHH-type transcriptional regulator, proline utilization regulon repressor / proline dehydrogenase / delta 1-pyrroline-5-carboxylate dehydrogenase: putA (JWJ88_05870).
- ATP + Glycerol <=> ADP + sn-Glycerol 3-phosphate (R00847, EC 2.7.1.30). Catalysed by glycerol kinase: glpK (JWJ88_00855).
- Links D-Glyceraldehyde and D-Glycerate. D-Glyceraldehyde + NAD+ + H2O <=> D-Glycerate + NADH + H+ (R01752, EC 1.2.1.3). Catalysed by aldehyde dehydrogenase (NAD+): JWJ88_00275, JWJ88_06165, JWJ88_20735, JWJ88_21605.
- CDP-diacylglycerol <=> Phosphatidylserine. CDP-diacylglycerol + L-Serine <=> CMP + Phosphatidylserine (R01800, EC 2.7.8.8). Catalysed by CDP-diacylglycerol---serine O-phosphatidyltransferase: pssA (JWJ88_12875).
- Phosphatidylserine <=> Phosphatidylethanolamine. Phosphatidylserine <=> Phosphatidylethanolamine + CO2 (R02055, EC 4.1.1.65). Catalysed by phosphatidylserine decarboxylase: JWJ88_12880.
- Phosphatidate <=> CDP-diacylglycerol. CTP + Phosphatidate <=> Diphosphate + CDP-diacylglycerol (R01799, EC 2.7.7.41). Catalysed by phosphatidate cytidylyltransferase: JWJ88_06330, JWJ88_20355.
- CDP-diacylglycerol <=> Phosphatidylcholine. CDP-diacylglycerol + Choline <=> CMP + Phosphatidylcholine (R05794, EC 2.7.8.24). Catalysed by phosphatidylcholine synthase: JWJ88_07265.
- Phosphatidate <=> 1-Acyl-sn-glycerol 3-phosphate. Phosphatidate + CoA <=> 1-Acyl-sn-glycerol 3-phosphate + Acyl-CoA (R02241, EC 2.3.1.51). Catalysed by 1-acyl-sn-glycerol-3-phosphate acyltransferase: JWJ88_06690.
- Phosphatidylethanolamine <=> Phosphatidyl-N-methylethanolamine. S-Adenosyl-L-methionine + Phosphatidylethanolamine <=> S-Adenosyl-L-homocysteine + Phosphatidyl-N-methylethanolamine (R02056, EC 2.1.1.17). Catalysed by phosphatidylethanolamine/phosphatidyl-N-methylethanolamine N-methyltransferase: JWJ88_12870.
- Phosphatidyl-N-methylethanolamine <=> Phosphatidyl-N-dimethylethanolamine. S-Adenosyl-L-methionine + Phosphatidyl-N-methylethanolamine <=> S-Adenosyl-L-homocysteine + Phosphatidyl-N-dimethylethanolamine (R03424, EC 2.1.1.71). Catalysed by phosphatidylethanolamine/phosphatidyl-N-methylethanolamine N-methyltransferase: JWJ88_12870.
